2-Oxocarboxylic acid metabolism - Thomasclavelia spiroformis
KEGG pathway tsf01210
Organism: Thomasclavelia spiroformis (Prokaryotes > Bacteria > other Bacillota > Thomasclavelia)
The steps and any description are KEGG's general ones. This genome's genes are matched to them by orthology.
Class: Pathway map

2-Oxocarboxylic acids, also called 2-oxo acids and alpha-keto acids, are the most elementary set of metabolites that includes pyruvate (2-oxopropanoate), 2-oxobutanoate, oxaloacetate (2-oxosuccinate) and 2-oxoglutarate. This diagram illustrates the architecture of chain extension and modification reaction modules for 2-oxocarboxylic acids. The chain extension module RM001 is a tricarboxylic pathway where acetyl-CoA derived carbon is used to extend the chain length by one. The chain modification modules RM002 (including RM032) and RM033, together with a reductive amination step (RC00006 or RC00036), generate basic and branched-chain amino acids, respectively. The modification module RM030 is used in the biosynthesis of glucosinolates, a class of plant secondary metabolites, for conversion to oxime followed by addition of thio-glucose moiety. Furthermore, the chain extension from 2-oxoadipate to 2-oxosuberate is followed by coenzyme B biosynthesis in methonogenic archaea.

Valine/isoleucine biosynthesis, pyruvate => valine / 2-oxobutanoate => isoleucine (module M00019, complete in this genome):
Step 1: Pyruvate => (S)-2-Acetolactate. (S)-2-Acetolactate + CO2 <=> 2 Pyruvate (R00226, EC 2.2.1.6). Catalysed by acetolactate synthase I/II/III large subunit: ilvB (NQ543_11600); acetolactate synthase I/III small subunit: ilvN (NQ543_11630).
Step 2: (S)-2-Acetolactate <=> 3-Hydroxy-3-methyl-2-oxobutanoic acid (R05071, EC 1.1.1.86). Catalysed by ketol-acid reductoisomerase: ilvC (NQ543_11625).
Step 3: 3-Hydroxy-3-methyl-2-oxobutanoic acid => (R)-2,3-Dihydroxy-3-methylbutanoate. (R)-2,3-Dihydroxy-3-methylbutanoate + NADP+ <=> 3-Hydroxy-3-methyl-2-oxobutanoic acid + NADPH + H+ (R04440, EC 1.1.1.86). Catalysed by ketol-acid reductoisomerase: ilvC.
* Alternative to steps 2-3: (S)-2-Acetolactate => (R)-2,3-Dihydroxy-3-methylbutanoate. (R)-2,3-Dihydroxy-3-methylbutanoate + NADP+ <=> (S)-2-Acetolactate + NADPH + H+ (R04439, EC 1.1.1.86). Catalysed by ketol-acid reductoisomerase: ilvC.
Step 4: (R)-2,3-Dihydroxy-3-methylbutanoate => 3-Methyl-2-oxobutanoic acid. (R)-2,3-Dihydroxy-3-methylbutanoate <=> 3-Methyl-2-oxobutanoic acid + H2O (R04441, EC 4.2.1.9). Catalysed by dihydroxy-acid dehydratase: ilvD (NQ543_11605).
Step 5: 3-Methyl-2-oxobutanoic acid <=> L-Valine. L-Valine + 2-Oxoglutarate <=> 3-Methyl-2-oxobutanoic acid + L-Glutamate (R01214, EC 2.6.1.42). Catalysed by branched-chain amino acid aminotransferase: NQ543_05455.
Step 6: New starting compound: 2-Oxobutanoate => (S)-2-Aceto-2-hydroxybutanoate. Pyruvate + 2-Oxobutanoate <=> (S)-2-Aceto-2-hydroxybutanoate + CO2 (R08648, EC 2.2.1.6). Catalysed by acetolactate synthase I/II/III large subunit: ilvB; acetolactate synthase I/III small subunit: ilvN.
Step 7: (S)-2-Aceto-2-hydroxybutanoate <=> (R)-3-Hydroxy-3-methyl-2-oxopentanoate (R05069, EC 1.1.1.86). Catalysed by ketol-acid reductoisomerase: ilvC.
Step 8: (R)-3-Hydroxy-3-methyl-2-oxopentanoate => (R)-2,3-Dihydroxy-3-methylpentanoate. (R)-2,3-Dihydroxy-3-methylpentanoate + NADP+ <=> (R)-3-Hydroxy-3-methyl-2-oxopentanoate + NADPH + H+ (R05068, EC 1.1.1.86). Catalysed by ketol-acid reductoisomerase: ilvC.
Step 9: (R)-2,3-Dihydroxy-3-methylpentanoate => (S)-3-Methyl-2-oxopentanoic acid. (R)-2,3-Dihydroxy-3-methylpentanoate <=> (S)-3-Methyl-2-oxopentanoic acid + H2O (R05070, EC 4.2.1.9). Catalysed by dihydroxy-acid dehydratase: ilvD.
Step 10: (S)-3-Methyl-2-oxopentanoic acid <=> L-Isoleucine. L-Isoleucine + 2-Oxoglutarate <=> (S)-3-Methyl-2-oxopentanoic acid + L-Glutamate (R02199, EC 2.6.1.42). Catalysed by branched-chain amino acid aminotransferase: NQ543_05455.

Ornithine biosynthesis, glutamate => ornithine (module M00028, complete in this genome):
Step 1: L-Glutamate => N-Acetyl-L-glutamate. Acetyl-CoA + L-Glutamate <=> CoA + N-Acetyl-L-glutamate (R00259, EC 2.3.1.1). Catalysed by glutamate N-acetyltransferase / amino-acid N-acetyltransferase: argJ (NQ543_09425).
Step 2: N-Acetyl-L-glutamate => N-Acetyl-L-glutamate 5-phosphate. ATP + N-Acetyl-L-glutamate <=> ADP + N-Acetyl-L-glutamate 5-phosphate (R02649, EC 2.7.2.8). Catalysed by acetylglutamate kinase: argB (NQ543_09420).
Step 3: N-Acetyl-L-glutamate 5-phosphate => N-Acetyl-L-glutamate 5-semialdehyde. N-Acetyl-L-glutamate 5-semialdehyde + Orthophosphate + NADP+ <=> N-Acetyl-L-glutamate 5-phosphate + NADPH + H+ (R03443, EC 1.2.1.38). Catalysed by N-acetyl-gamma-glutamyl-phosphate reductase: argC (NQ543_09430).
Step 4: N-Acetyl-L-glutamate 5-semialdehyde => N-Acetylornithine. N-Acetylornithine + 2-Oxoglutarate <=> N-Acetyl-L-glutamate 5-semialdehyde + L-Glutamate (R02283, EC 2.6.1.11). Catalysed by acetylornithine/N-succinyldiaminopimelate aminotransferase: NQ543_03590.
Step 5: N-Acetylornithine => L-Ornithine. N-Acetylornithine + L-Glutamate <=> L-Ornithine + N-Acetyl-L-glutamate (R02282, EC 2.3.1.35). Catalysed by glutamate N-acetyltransferase / amino-acid N-acetyltransferase: argJ.

Leucine biosynthesis, 2-oxoisovalerate => 2-oxoisocaproate (module M00432, complete in this genome):
Step 1: 3-Methyl-2-oxobutanoic acid + Acetyl-CoA => alpha-Isopropylmalate. alpha-Isopropylmalate + CoA <=> Acetyl-CoA + 3-Methyl-2-oxobutanoic acid + H2O (R01213, EC 2.3.3.13). Catalysed by 2-isopropylmalate synthase: leuA (NQ543_11635).
Step 2: alpha-Isopropylmalate => (2R,3S)-3-Isopropylmalate. alpha-Isopropylmalate <=> 2-Isopropylmaleate + H2O (R03968, EC 4.2.1.33). Catalysed by 3-isopropylmalate/(R)-2-methylmalate dehydratase large subunit: leuC (NQ543_11620); 3-isopropylmalate/(R)-2-methylmalate dehydratase small subunit: leuD (NQ543_11615). Then: (2R,3S)-3-Isopropylmalate <=> 2-Isopropylmaleate + H2O (R04001, EC 4.2.1.33). Catalysed by 3-isopropylmalate/(R)-2-methylmalate dehydratase large subunit: leuC; 3-isopropylmalate/(R)-2-methylmalate dehydratase small subunit: leuD.
Step 3: (2R,3S)-3-Isopropylmalate => 4-Methyl-2-oxopentanoate. (2R,3S)-3-Isopropylmalate + NAD+ <=> (2S)-2-Isopropyl-3-oxosuccinate + NADH + H+ (R04426, EC 1.1.1.85). Catalysed by 3-isopropylmalate dehydrogenase: leuB (NQ543_11610). Then: 4-Methyl-2-oxopentanoate + CO2 <=> (2S)-2-Isopropyl-3-oxosuccinate (R01652). Non-enzymatic.

Citrate cycle, first carbon oxidation, oxaloacetate => 2-oxoglutarate (module M00010, complete in this genome):
Step 1: Oxaloacetate + Acetyl-CoA => Citrate. Citrate + CoA <=> Acetyl-CoA + H2O + Oxaloacetate (R00351, EC 2.3.3.5). Catalysed by 2-methylcitrate synthase: NQ543_05450.
Step 2: Citrate => Isocitrate. Reaction R01325 then R01900 or R01324. No gene is listed for this step.
Step 3: Isocitrate => 2-Oxoglutarate. Isocitrate + NAD+ <=> 2-Oxoglutarate + CO2 + NADH + H+ (R00709, EC 1.1.1.41). Catalysed by isocitrate dehydrogenase (NAD+): NQ543_01145.

Isoleucine biosynthesis, pyruvate => 2-oxobutanoate (module M00535, partly present):
Step 1: Pyruvate => (R)-2-Methylmalate. Reaction R07399. No gene is listed for this step.
Step 2: (R)-2-Methylmalate => 2-Methylmaleate. (R)-2-Methylmalate <=> 2-Methylmaleate + H2O (R03896, EC 4.2.1.35). Catalysed by 3-isopropylmalate/(R)-2-methylmalate dehydratase large subunit: leuC; 3-isopropylmalate/(R)-2-methylmalate dehydratase small subunit: leuD.
Step 3: 2-Methylmaleate => D-erythro-3-Methylmalate. 2-Methylmaleate + H2O <=> D-erythro-3-Methylmalate (R03898, EC 4.2.1.35). Catalysed by 3-isopropylmalate/(R)-2-methylmalate dehydratase large subunit: leuC; 3-isopropylmalate/(R)-2-methylmalate dehydratase small subunit: leuD.
Step 4: D-erythro-3-Methylmalate => 2-Oxobutanoate. 2-Oxobutanoate + CO2 + NADH + H+ <=> D-erythro-3-Methylmalate + NAD+ (R00994, EC 1.1.1.85). Catalysed by 3-isopropylmalate dehydrogenase: leuB.

Further reactions:
* L-Aspartate => 4-Phospho-L-aspartate. ATP + L-Aspartate <=> ADP + 4-Phospho-L-aspartate (R00480, EC 2.7.2.4). Catalysed by aspartate kinase: NQ543_09240, NQ543_10610.
* 4-Phospho-L-aspartate => L-Aspartate 4-semialdehyde. L-Aspartate 4-semialdehyde + Orthophosphate + NADP+ <=> 4-Phospho-L-aspartate + NADPH + H+ (R02291, EC 1.2.1.11). Catalysed by aspartate-semialdehyde dehydrogenase: NQ543_10615.
* 2-Oxoadipate <=> L-2-Aminoadipate. L-2-Aminoadipate + 2-Oxoglutarate <=> 2-Oxoadipate + L-Glutamate (R01939, EC 2.6.1.39). Catalysed by 2-aminoadipate transaminase: NQ543_09360.
* Pyruvate => Acetyl-CoA. 2 Reduced ferredoxin + Acetyl-CoA + CO2 + 2 H+ <=> 2 Oxidized ferredoxin + Pyruvate + CoA (R01196, EC 1.2.7.1). Catalysed by pyruvate-ferredoxin/flavodoxin oxidoreductase: nifJ (NQ543_08685).
* Pyruvate => Acetyl-CoA. Pyruvate + CoA + Oxidized flavodoxin <=> Acetyl-CoA + CO2 + Reduced flavodoxin (R10866, EC 1.2.8.1). Catalysed by pyruvate-ferredoxin/flavodoxin oxidoreductase: nifJ.
* 2-Oxobutanoate <=> (S)-2-Aminobutanoate. (S)-2-Aminobutanoate + 2-Oxoglutarate <=> 2-Oxobutanoate + L-Glutamate (R10991, EC 2.6.1.42). Catalysed by branched-chain amino acid aminotransferase: NQ543_05455.
* alpha-Isopropylmalate => (2R,3S)-3-Isopropylmalate. (2R,3S)-3-Isopropylmalate <=> alpha-Isopropylmalate (R10170, EC 4.2.1.33). Catalysed by 3-isopropylmalate/(R)-2-methylmalate dehydratase large subunit: leuC; 3-isopropylmalate/(R)-2-methylmalate dehydratase small subunit: leuD.
* (2R,3S)-3-Isopropylmalate => 4-Methyl-2-oxopentanoate. (2R,3S)-3-Isopropylmalate + NAD+ <=> 4-Methyl-2-oxopentanoate + CO2 + NADH + H+ (R10052, EC 1.1.1.85). Catalysed by 3-isopropylmalate dehydrogenase: leuB.
* 4-Methyl-2-oxopentanoate <=> L-Leucine. L-Leucine + 2-Oxoglutarate <=> 4-Methyl-2-oxopentanoate + L-Glutamate (R01090, EC 2.6.1.42). Catalysed by branched-chain amino acid aminotransferase: NQ543_05455.
* L-Alanine <=> Pyruvate. L-Alanine + Glyoxylate <=> Pyruvate + Glycine (R00369, EC 2.6.1.-). Catalysed by 2-aminoadipate transaminase: NQ543_09360.
* 2-(2'-Methylthio)ethylmalic acid <=> 3-(2'-Methylthio)ethylmalic acid (R08620, EC 4.2.1.170). Catalysed by 3-isopropylmalate/(R)-2-methylmalate dehydratase large subunit: leuC.
* Links 2-Oxo-5-methylthiopentanoic acid and Homomethionine. 2-Oxo-5-methylthiopentanoic acid + L-Amino acid <=> Homomethionine + 2-Oxo acid (R08622, EC 2.6.1.-). Catalysed by branched-chain amino acid aminotransferase: NQ543_05455.
* 2-(3'-Methylthio)propylmalic acid <=> 3-(3'-Methylthio)propylmalic acid (R08624, EC 4.2.1.170). Catalysed by 3-isopropylmalate/(R)-2-methylmalate dehydratase large subunit: leuC.
* Links 2-Oxo-6-methylthiohexanoic acid and Dihomomethionine. 2-Oxo-6-methylthiohexanoic acid + L-Amino acid <=> Dihomomethionine + 2-Oxo acid (R08626, EC 2.6.1.-). Catalysed by branched-chain amino acid aminotransferase: NQ543_05455.
* 2-(4'-Methylthio)butylmalic acid <=> 3-(4'-Methylthio)butylmalic acid (R08628, EC 4.2.1.170). Catalysed by 3-isopropylmalate/(R)-2-methylmalate dehydratase large subunit: leuC.
* 2-(5'-Methylthio)pentylmalic acid <=> 3-(5'-Methylthio)pentylmalic acid (R08634, EC 4.2.1.170). Catalysed by 3-isopropylmalate/(R)-2-methylmalate dehydratase large subunit: leuC.
* 2-(6'-Methylthio)hexylmalic acid <=> 3-(6'-Methylthio)hexylmalic acid (R08641, EC 4.2.1.170). Catalysed by 3-isopropylmalate/(R)-2-methylmalate dehydratase large subunit: leuC.
* 2-(7'-Methylthio)heptylmalic acid <=> 3-(7'-Methylthio)heptylmalic acid (R08645, EC 4.2.1.170). Catalysed by 3-isopropylmalate/(R)-2-methylmalate dehydratase large subunit: leuC.

Modules complete in this genome:
* Valine/isoleucine biosynthesis, pyruvate => valine / 2-oxobutanoate => isoleucine (M00019)
* Ornithine biosynthesis, glutamate => ornithine (M00028)
* Citrate cycle, first carbon oxidation, oxaloacetate => 2-oxoglutarate (M00010)
* Leucine biosynthesis, 2-oxoisovalerate => 2-oxoisocaproate (M00432)
* Pyruvate oxidation, pyruvate => acetyl-CoA (M00307)
